One subsystem of Nocardia farcinica IFM 10152 SEED model (ModelSEED/ProjectNotebooks), a genome-scale metabolic model of Nocardia farcinica IFM 10152: 6 reactions and 6 genes.

1. D-Glucose-6-phosphate ketol-isomerase, EC 5.3.1.9
   D-glucose-6-phosphate <=> D-fructose-6-phosphate  (cytosol)
   Genes: peg.4805

2. L-Glutamine:D-fructose-6-phosphate aminotransferase (hexose, EC 2.6.1.16
   L-Glutamine + D-fructose-6-phosphate <=> L-Glutamate + D-Glucosamine phosphate  (cytosol)
   Genes: peg.921

3. beta-D-Glucose 6-phosphate ketol-isomerase, EC 5.3.1.9
   beta-D-Glucose 6-phosphate <=> D-fructose-6-phosphate  (cytosol)
   Genes: peg.4805

4. D-Glucose-6-phosphate:NADP+ 1-oxoreductase, EC 1.1.1.49
   NADP + D-glucose-6-phosphate <=> NADPH + H+ + 6-phospho-D-glucono-1-5-lactone  (cytosol)
   Genes: peg.3489

5. D-Fructose-1,6-bisphosphate D-glyceraldehyde-3-phosphate-lyase, EC 4.1.2.13
   D-fructose-1,6-bisphosphate <=> Glycerone-phosphate + Glyceraldehyde3-phosphate  (cytosol)
   Genes: peg.5174

6. 6-Phospho-D-gluconate:NADP+ 2-oxidoreductase (decarboxylating), EC 1.1.1.44
   NADP + 6-Phospho-D-gluconate => NADPH + CO2 + D-Ribulose5-phosphate  (cytosol)
   Genes: (peg.1206) or (peg.5245)

Subsystem: Formaldehyde assimilation: Ribulose monophosphate pathway